One subsystem of mitoMAP (conservative Mouse-GEM GPR patch) (james-os/Metabolic-pipeline), a genome-scale metabolic model of Mus musculus: 6 reactions and 18 genes.

1. ILETAm L-Isoleucine + 2-Oxoglutarate --> (S)-3-Methyl-2-oxopentanoicacid + L-Glutamate, EC 2.6.1.42
   2-Oxoglutarate + L-Isoleucine <-> (S)-3-Methyl-2-oxopentanoic acid + L-Glutamate  (mitochondrion)
   Genes: Bcat2 or ENSG00000105552

2. OIVD3m NAD+ + CoA + (S)-3-Methyl-2-oxopentanoicacid -> NADH + CO2 + (S)-2-Methylbutanoyl-CoA, EC 1.2.1, 1.2.1.25
   (S)-3-Methyl-2-oxopentanoic acid + CoA + NAD -> 2-Methylbutanoyl-CoA + CO2 + NADH  (mitochondrion)
   Genes: (Bckdha and Bckdhb and Dbt and Dld) or (Bckdha and Bckdhb and Dbt and Dld)

3. r0603 (S)-2-Methylbutanoyl-CoA + Q --> 2-Methylbut-2-enoyl-CoA + QH2
   2-Methylbutanoyl-CoA + Ubiquinone -> 2-Methylbut-2-enoyl-CoA + Ubiquinol  (mitochondrion)
   Genes: (Acads or Acads) or Acadsb

4. ECOAH9m 2-Methylbut-2-enoyl-CoA + H2O --> (2S,3S)-3-Hydroxy-2-methylbutanoyl-CoA, EC 4.2.1.17
   2-Methylbut-2-enoyl-CoA + H2O -> (2S,3S)-3-Hydroxy-2-methylbutanoyl-CoA  (mitochondrion)
   Genes: ((Echs1 or ENSG00000127884) or Ehhadh) or Hadha

5. HACD9m (2S,3S)-3-Hydroxy-2-methylbutanoyl-CoA + NAD+ --> 2-Methylacetoacetyl-CoA + NADH + H+, EC 1.1.1.178, 1.1.1.35
   (2S,3S)-3-Hydroxy-2-methylbutanoyl-CoA + NAD <-> 2-Methylacetoacetyl-CoA + H + NADH  (mitochondrion)
   Genes: (Hadh or ENSG00000138796) or Hsd17b10

6. ACACT10m CoA + 2-Methylacetoacetyl-CoA --> Propanoyl-CoA + Acetyl-CoA, EC 2.3.1.16, 2.3.1.9
   2-Methylacetoacetyl-CoA + CoA -> Acetyl-CoA + Propanoyl-CoA  (mitochondrion)
   Genes: ((Acaa2 or ENSG00000167315) or Hadha) or Hadhb

Subsystem: Isoleucine degradation